Transport, Inner Membrane in an organism or community that the file does not name (part 2 of 2)
Subsystem of SRR9206496.asm1 (Gibbons-Lab/2021_microbiome_course_data), a genome-scale metabolic model of an organism or community that the file does not name. It holds 223 reactions and 82 genes.
The model file names no subsystems; reactions are grouped by the subsystem or pathway that their identifiers have in BiGG, VMH, KEGG or MetaCyc, so a group may be only a fragment of its pathway.

- ATP [cytosol] + H2O [cytosol] + 1,2-ditetradec-7-enoyl-sn-glycerol 3-phosphate [cytosol] -> ADP [cytosol] + H+ [cytosol] + 1,2-ditetradec-7-enoyl-sn-glycerol 3-phosphate [periplasm] + Phosphate [cytosol]. Phosphatidate transport via ABC system (n-C14:1, periplasm), encoded by k141_144_28.
- ATP [cytosol] + H2O [cytosol] + 1,2-dihexadecanoyl-sn-glycerol 3-phosphate [cytosol] -> ADP [cytosol] + H+ [cytosol] + 1,2-dihexadecanoyl-sn-glycerol 3-phosphate [periplasm] + Phosphate [cytosol]. Phosphatidate transport via ABC system (n-C16:0, periplasm), encoded by k141_144_28.
- ATP [cytosol] + H2O [cytosol] + 1,2-dihexadec-9-enoyl-sn-glycerol 3-phosphate [cytosol] -> ADP [cytosol] + H+ [cytosol] + 1,2-dihexadec-9-enoyl-sn-glycerol 3-phosphate [periplasm] + Phosphate [cytosol]. Phosphatidate transport via ABC system (n-C16:1, periplasm), encoded by k141_144_28.
- ATP [cytosol] + H2O [cytosol] + 1,2-dioctadecanoyl-sn-glycerol 3-phosphate [cytosol] -> ADP [cytosol] + H+ [cytosol] + 1,2-dioctadecanoyl-sn-glycerol 3-phosphate [periplasm] + Phosphate [cytosol]. Phosphatidate transport via ABC system (n-C18:0, periplasm), encoded by k141_144_28.
- ATP [cytosol] + H2O [cytosol] + 1,2-dioctadec-11-enoyl-sn-glycerol 3-phosphate [cytosol] -> ADP [cytosol] + H+ [cytosol] + 1,2-dioctadec-11-enoyl-sn-glycerol 3-phosphate [periplasm] + Phosphate [cytosol]. Phosphatidate transport via ABC system (n-C18:1, periplasm), encoded by k141_144_28.
- ATP [cytosol] + H2O [cytosol] + Phosphatidylethanolamine (didodecanoyl, n-C12:0) [cytosol] -> ADP [cytosol] + H+ [cytosol] + Phosphatidylethanolamine (didodecanoyl, n-C12:0) [periplasm] + Phosphate [cytosol]. Phosphatidylethanolamine transport via ABC system (n-C12:0, periplasm), encoded by k141_144_28.
- ATP [cytosol] + H2O [cytosol] + Phosphatidylethanolamine (ditetradecanoyl, n-C14:0) [cytosol] -> ADP [cytosol] + H+ [cytosol] + Phosphatidylethanolamine (ditetradecanoyl, n-C14:0) [periplasm] + Phosphate [cytosol]. Phosphatidylethanolamine transport via ABC system (n-C14:0, periplasm), encoded by k141_144_28.
- ATP [cytosol] + H2O [cytosol] + Phosphatidylethanolamine (ditetradec-7-enoyl, n-C14:1) [cytosol] -> ADP [cytosol] + H+ [cytosol] + Phosphatidylethanolamine (ditetradec-7-enoyl, n-C14:1) [periplasm] + Phosphate [cytosol]. Phosphatidylethanolamine transport via ABC system (n-C14:1, periplasm), encoded by k141_144_28.
- ATP [cytosol] + H2O [cytosol] + Phosphatidylethanolamine (dihexadecanoyl, n-C16:0) [cytosol] -> ADP [cytosol] + H+ [cytosol] + Phosphatidylethanolamine (dihexadecanoyl, n-C16:0) [periplasm] + Phosphate [cytosol]. Phosphatidylethanolamine transport via ABC system (n-C16:0, periplasm), encoded by k141_144_28.
- ATP [cytosol] + H2O [cytosol] + Phosphatidylethanolamine (dihexadec-9enoyl, n-C16:1) [cytosol] -> ADP [cytosol] + H+ [cytosol] + Phosphatidylethanolamine (dihexadec-9enoyl, n-C16:1) [periplasm] + Phosphate [cytosol]. Phosphatidylethanolamine transport via ABC system (n-C16:1, periplasm), encoded by k141_144_28.
- ATP [cytosol] + H2O [cytosol] + Phosphatidylethanolamine (dioctadecanoyl, n-C18:0) [cytosol] -> ADP [cytosol] + H+ [cytosol] + Phosphatidylethanolamine (dioctadecanoyl, n-C18:0) [periplasm] + Phosphate [cytosol]. Phosphatidylethanolamine transport via ABC system (n-C18:0, periplasm), encoded by k141_144_28.
- ATP [cytosol] + H2O [cytosol] + Phosphatidylethanolamine (dioctadec-11-enoyl, n-C18:1) [cytosol] -> ADP [cytosol] + H+ [cytosol] + Phosphatidylethanolamine (dioctadec-11-enoyl, n-C18:1) [periplasm] + Phosphate [cytosol]. Phosphatidylethanolamine transport via ABC system (n-C18:1, periplasm), encoded by k141_144_28.
- ATP [cytosol] + H2O [cytosol] + Phosphatidylglycerol (didodecanoyl, n-C12:0) [cytosol] -> ADP [cytosol] + H+ [cytosol] + Phosphatidylglycerol (didodecanoyl, n-C12:0) [periplasm] + Phosphate [cytosol]. Phosphatidylglycerol transport via ABC system (n-C12:0, periplasm), encoded by k141_144_28.
- ATP [cytosol] + H2O [cytosol] + Phosphatidylglycerol (ditetradecanoyl, n-C14:0) [cytosol] -> ADP [cytosol] + H+ [cytosol] + Phosphatidylglycerol (ditetradecanoyl, n-C14:0) [periplasm] + Phosphate [cytosol]. Phosphatidylglycerol transport via ABC system (n-C14:0, periplasm), encoded by k141_144_28.
- ATP [cytosol] + H2O [cytosol] + Phosphatidylglycerol (ditetradec-7-enoyl, n-C14:1) [cytosol] -> ADP [cytosol] + H+ [cytosol] + Phosphatidylglycerol (ditetradec-7-enoyl, n-C14:1) [periplasm] + Phosphate [cytosol]. Phosphatidylglycerol transport via ABC system (n-C14:1, periplasm), encoded by k141_144_28.
- ATP [cytosol] + H2O [cytosol] + Phosphatidylglycerol (dihexadecanoyl, n-C16:0) [cytosol] -> ADP [cytosol] + H+ [cytosol] + Phosphatidylglycerol (dihexadecanoyl, n-C16:0) [periplasm] + Phosphate [cytosol]. Phosphatidylglycerol transport via ABC system (n-C16:0, periplasm), encoded by k141_144_28.
- ATP [cytosol] + H2O [cytosol] + Phosphatidylglycerol (dihexadec-9-enoyl, n-C16:1) [cytosol] -> ADP [cytosol] + H+ [cytosol] + Phosphatidylglycerol (dihexadec-9-enoyl, n-C16:1) [periplasm] + Phosphate [cytosol]. Phosphatidylglycerol transport via ABC system (n-C16:1, periplasm), encoded by k141_144_28.
- ATP [cytosol] + H2O [cytosol] + Phosphatidylglycerol (dioctadecanoyl, n-C18:0) [cytosol] -> ADP [cytosol] + H+ [cytosol] + Phosphatidylglycerol (dioctadecanoyl, n-C18:0) [periplasm] + Phosphate [cytosol]. Phosphatidylglycerol transport via ABC system (n-C18:0, periplasm), encoded by k141_144_28.
- ATP [cytosol] + H2O [cytosol] + Phosphatidylglycerol (dioctadec-11-enoyl, n-C18:1) [cytosol] -> ADP [cytosol] + H+ [cytosol] + Phosphatidylglycerol (dioctadec-11-enoyl, n-C18:1) [periplasm] + Phosphate [cytosol]. Phosphatidylglycerol transport via ABC system (n-C18:1, periplasm), encoded by k141_144_28.
- ATP [cytosol] + H2O [cytosol] + Phosphatidylglycerophosphate (didodecanoyl, n-C12:0) [cytosol] -> ADP [cytosol] + H+ [cytosol] + Phosphatidylglycerophosphate (didodecanoyl, n-C12:0) [periplasm] + Phosphate [cytosol]. Phosphatidylglycerophosphate transport via ABC system (n-C12:0, periplasm), encoded by k141_144_28.
- ATP [cytosol] + H2O [cytosol] + Phosphatidylglycerophosphate (ditetradecanoyl, n-C14:0) [cytosol] -> ADP [cytosol] + H+ [cytosol] + Phosphatidylglycerophosphate (ditetradecanoyl, n-C14:0) [periplasm] + Phosphate [cytosol]. Phosphatidylglycerophosphate transport via ABC system (n-C14:0, periplasm), encoded by k141_144_28.
- ATP [cytosol] + H2O [cytosol] + Phosphatidylglycerophosphate (ditetradec-7-enoyl, n-C14:1) [cytosol] -> ADP [cytosol] + H+ [cytosol] + Phosphatidylglycerophosphate (ditetradec-7-enoyl, n-C14:1) [periplasm] + Phosphate [cytosol]. Phosphatidylglycerophosphate transport via ABC system (n-C14:1, periplasm), encoded by k141_144_28.
- ATP [cytosol] + H2O [cytosol] + Phosphatidylglycerophosphate (dihexadecanoyl, n-C16:0) [cytosol] -> ADP [cytosol] + H+ [cytosol] + Phosphatidylglycerophosphate (dihexadecanoyl, n-C16:0) [periplasm] + Phosphate [cytosol]. Phosphatidylglycerophosphate transport via ABC system (n-C16:0, periplasm), encoded by k141_144_28.
- ATP [cytosol] + H2O [cytosol] + Phosphatidylglycerophosphate (dihexadec-9-enoyl, n-C16:1) [cytosol] -> ADP [cytosol] + H+ [cytosol] + Phosphatidylglycerophosphate (dihexadec-9-enoyl, n-C16:1) [periplasm] + Phosphate [cytosol]. Phosphatidylglycerophosphate transport via ABC system (n-C16:1, periplasm), encoded by k141_144_28.
- ATP [cytosol] + H2O [cytosol] + Phosphatidylglycerophosphate (dioctadecanoyl, n-C18:0) [cytosol] -> ADP [cytosol] + H+ [cytosol] + Phosphatidylglycerophosphate (dioctadecanoyl, n-C18:0) [periplasm] + Phosphate [cytosol]. Phosphatidylglycerophosphate transport via ABC system (n-C18:0, periplasm), encoded by k141_144_28.
- ATP [cytosol] + H2O [cytosol] + Phosphatidylglycerophosphate (dioctadec-11-enoyl, n-C18:1) [cytosol] -> ADP [cytosol] + H+ [cytosol] + Phosphatidylglycerophosphate (dioctadec-11-enoyl, n-C18:1) [periplasm] + Phosphate [cytosol]. Phosphatidylglycerophosphate transport via ABC system (n-C18:1, periplasm), encoded by k141_144_28.
- 3 Sodium [periplasm] + Phosphate [periplasm] -> 3 Sodium [cytosol] + Phosphate [cytosol]. Phosphate transport in via three Na+ symporter (periplasm), encoded by k141_37_13.
- H2O [cytosol] + Diphosphate [cytosol] -> H+ [periplasm] + 2 Phosphate [cytosol]. Inorganic diphosphatase (one proton translocation) (periplasm) (EC 3.6.1.1), encoded by k141_144_2.
- ATP [cytosol] + H2O [cytosol] + L-Prolinylglycine [periplasm] -> ADP [cytosol] + H+ [cytosol] + Phosphate [cytosol] + L-Prolinylglycine [cytosol]. L-Prolinylglycine (Pro-Gly) transport via ABC system (periplasm), encoded by k141_48_208.
- ATP [cytosol] + H2O [cytosol] + L-Proline [periplasm] -> ADP [cytosol] + H+ [cytosol] + Phosphate [cytosol] + L-Proline [cytosol]. L-proline transport via ABC system (periplasm), encoded by k141_23_7 or k141_29_34 or k141_40_8 or (k141_23_6 and k141_23_7) or (k141_23_5 and k141_23_6 and k141_23_7).
- ATP [cytosol] + H2O [cytosol] + Putrescine [periplasm] -> ADP [cytosol] + H+ [cytosol] + Phosphate [cytosol] + Putrescine [cytosol]. Putrescine transport via ABC system (periplasm) (EC 3.6.3.31), encoded by k141_9_6 or (k141_1_177 and k141_9_4) or (k141_9_4 and k141_9_6) or (k141_9_5 and k141_9_6) or (k141_110_15 and k141_9_4 and k141_9_5) or (k141_1_177 and k141_9_4 and k141_9_5) or (k141_9_4 and k141_9_5 and k141_9_6).
- P-methyltoluene [periplasm] -> P-methyltoluene [cytosol]. P methyltoluene passive diffusion, no gene assigned.
- 3 Hydroxy 10 phenyldecanoic acid [periplasm] <-> 3 Hydroxy 10 phenyldecanoic acid [cytosol]. R 3 Hydroxyphenyl acid transport diffusion C100   periplasm, no gene assigned.
- 3 Hydroxy 5 phenylpentanoic acic [periplasm] <-> 3 Hydroxy 5 phenylpentanoic acic [cytosol]. R 3 Hydroxyphenyl acid transport diffusion C50   periplasm, no gene assigned.
- 3 Hydroxy 6 phenylhexanoic acid [periplasm] <-> 3 Hydroxy 6 phenylhexanoic acid [cytosol]. R 3 Hydroxyphenyl acid transport diffusion C60   periplasm, no gene assigned.
- 3 Hydroxy 7 phenylheptanoic acid [periplasm] <-> 3 Hydroxy 7 phenylheptanoic acid [cytosol]. R 3 Hydroxyphenyl acid transport diffusion C70   periplasm, no gene assigned.
- 3 Hydroxy 8 phenyloctanoic acid [periplasm] <-> 3 Hydroxy 8 phenyloctanoic acid [cytosol]. R 3 Hydroxyphenyl acid transport diffusion C80   periplasm, no gene assigned.
- 3 Hydroxy 9 phenylnonanoic acid [periplasm] <-> 3 Hydroxy 9 phenylnonanoic acid [cytosol]. R 3 Hydroxyphenyl acid transport diffusion C90   periplasm, no gene assigned.
- ATP [cytosol] + H2O [cytosol] + D-Ribose [periplasm] -> ADP [cytosol] + H+ [cytosol] + Phosphate [cytosol] + D-Ribose [cytosol]. D-ribose transport via ABC system (periplasm) (EC 3.6.3.17), encoded by k141_144_7 or k141_159_201 or k141_32_27.
- H+ [periplasm] + L-Rhamnose [periplasm] -> H+ [cytosol] + L-Rhamnose [cytosol]. L-rhamnose transport via proton symport (periplasm), encoded by k141_128_212.
- ATP [cytosol] + H2O [cytosol] + Salmochelin-S4 [cytosol] -> ADP [cytosol] + H+ [cytosol] + Phosphate [cytosol] + Salmochelin-S4 [periplasm]. Salmochelin S4 transport via ABC system periplasm, encoded by k141_144_28.
- ATP [cytosol] + H2O [cytosol] + Sulfite [periplasm] -> ADP [cytosol] + H+ [cytosol] + Phosphate [cytosol] + Sulfite [cytosol]. Sulfite transport via ABC system (periplasm), encoded by k141_56_8.
- Sodium [periplasm] + Sulfate [periplasm] -> Sodium [cytosol] + Sulfate [cytosol]. Sulfate transport via sodium symport, encoded by k141_32_3.
- Phosphoenolpyruvate [cytosol] + Sucrose [periplasm] -> Pyruvate [cytosol] + Sucrose 6-phosphate [cytosol]. Sucrose transport via PEP:Pyr  (periplasm), encoded by k141_129_42.
- 3 H+ [periplasm] + D-tartrate [periplasm] -> 3 H+ [cytosol] + D-tartrate [cytosol]. D-tartrate transport via proton symport (3 H) (periplasm), encoded by k141_77_7.
- H+ [periplasm] + Thymidine [periplasm] -> H+ [cytosol] + Thymidine [cytosol]. Thymidine transport in via proton symport (periplasm), encoded by k141_94_120.
- ATP [cytosol] + H2O [cytosol] + L-Threonine [periplasm] -> ADP [cytosol] + H+ [cytosol] + Phosphate [cytosol] + L-Threonine [cytosol]. L-threonine transport via ABC system (periplasm), encoded by k141_56_6 or (k141_32_27 and k141_56_6).
- 2 4 6 Trinitrotoluene [periplasm] -> 2 4 6 Trinitrotoluene [cytosol]. Trinitrotoluene transport via diffusion  periplasm to cytosol  irreversible, no gene assigned.
- Toluene [periplasm] -> Toluene [cytosol]. Toluene transport via diffusion, no gene assigned.
- Phosphoenolpyruvate [cytosol] + Trehalose [periplasm] -> Pyruvate [cytosol] + Alpha,alpha'-Trehalose 6-phosphate [cytosol]. Trehalose transport via PEP:Pyr PTS (periplasm) (EC 2.7.1.69), encoded by k141_129_42.
- H+ [periplasm] + Tetracycline [periplasm] -> H+ [cytosol] + Tetracycline [cytosol]. Tetracycline transport, no gene assigned.
- H+ [periplasm] + Urate [periplasm] -> H+ [cytosol] + Urate [cytosol]. Uric acid transporter, encoded by k141_99_42.
- H+ [periplasm] + Uracil [periplasm] -> H+ [cytosol] + Uracil [cytosol]. Uracil transport in via proton symport (periplasm), encoded by k141_50_121 or k141_99_42.
- Urea [periplasm] <-> Urea [cytosol]. Urea transport via facilitate diffusion (periplasm), encoded by k141_126_166.
- H+ [periplasm] + Uridine [periplasm] -> H+ [cytosol] + Uridine [cytosol]. Uridine transport in via proton symport (periplasm), encoded by k141_94_120.
- ATP [cytosol] + H2O [cytosol] + L-Valine [periplasm] -> ADP [cytosol] + H+ [cytosol] + Phosphate [cytosol] + L-Valine [cytosol]. L-valine transport via ABC system (periplasm), encoded by k141_40_8 or k141_56_6 or (k141_29_34 and k141_56_6) or (k141_32_27 and k141_56_6).
- H+ [periplasm] + Xanthine [periplasm] -> H+ [cytosol] + Xanthine [cytosol]. Xanthine transport in via proton symport (periplasm), encoded by k141_50_121 or k141_99_42.
- H+ [periplasm] + Xanthosine [periplasm] -> H+ [cytosol] + Xanthosine [cytosol]. Xanthosine transport via proton symport (periplasm), encoded by k141_94_120.
- H+ [periplasm] + D-Xylose [periplasm] -> H+ [cytosol] + D-Xylose [cytosol]. D-xylose transport in via proton symport (periplasm), encoded by k141_158_90 or k141_94_56.
- 4-Hydroxybenzoate [cytosol] + H+ [periplasm] -> 4-Hydroxybenzoate [periplasm] + H+ [cytosol]. 4-hydroxybenzoate transport out via antiporter, encoded by k141_7_5.
- 4-Hydroxybenzoate [periplasm] + H+ [periplasm] -> 4-Hydroxybenzoate [cytosol] + H+ [cytosol]. UHBZ1t LPAREN pp RPAREN, no gene assigned.
- ATP [cytosol] + H2O [cytosol] + (2R,4S)-2-methyl-2,3,3,4-tetrahydroxytetrahydrofuran [periplasm] -> ADP [cytosol] + H+ [cytosol] + (2R,4S)-2-methyl-2,3,3,4-tetrahydroxytetrahydrofuran [cytosol] + Phosphate [cytosol]. Autoinducer-2 ABC transporter, encoded by k141_32_27.
- (2R,4S)-2-methyl-2,3,3,4-tetrahydroxytetrahydrofuran [cytosol] -> (2R,4S)-2-methyl-2,3,3,4-tetrahydroxytetrahydrofuran [periplasm]. Quorum signal AI-2 exporter, no gene assigned.
- L-Arabinose [periplasm] + ATP [cytosol] + H2O [cytosol] -> ADP [cytosol] + L-Arabinose [cytosol] + H+ [cytosol] + Phosphate [cytosol]. L-arabinose transport via ABC system (periplasm) (EC 3.6.3.17), encoded by k141_159_201 or k141_47_182.
- L-Arabinose [cytosol] + H+ [periplasm] -> L-Arabinose [periplasm] + H+ [cytosol]. L-arabinose transport via proton antiport (periplasm), encoded by k141_101_28.
- L-Arabinose [periplasm] + H+ [periplasm] -> L-Arabinose [cytosol] + H+ [cytosol]. L-arabinose transport via proton symport (periplasm), encoded by k141_96_94.
- Arsenate [periplasm] + H+ [periplasm] -> Arsenate [cytosol] + H+ [cytosol]. Arsenate reversible transport via symport (periplasm), encoded by k141_34_34.
- Arsenate [cytosol] + Sodium [periplasm] -> Arsenate [periplasm] + Sodium [cytosol]. Arsenate transporter via sodium antiport (periplasm), encoded by k141_158_81.
- Cadmium [cytosol] + H+ [periplasm] + Potassium [periplasm] -> Cadmium [periplasm] + H+ [cytosol] + Potassium [cytosol]. Cadmium (Cd+2) transport out via proton antiport (periplasm), encoded by k141_56_135 or (k141_159_205 and k141_50_127).
- Potassium [cytosol] + Ammonium [periplasm] -> Potassium [periplasm] + Ammonium [cytosol]. Ammonium transport out via K+ antiport (periplasm), encoded by k141_32_8.
- Co2+ [cytosol] + H+ [periplasm] + Potassium [periplasm] -> Co2+ [periplasm] + H+ [cytosol] + Potassium [cytosol]. Cobalt transport out via proton antiporter (periplasm), encoded by k141_56_135 or (k141_159_205 and k141_50_127).
- Fe2+ [cytosol] + H+ [periplasm] + Potassium [periplasm] -> Fe2+ [periplasm] + H+ [cytosol] + Potassium [cytosol]. Iron(II) transport out via antiport (periplasm), encoded by k141_56_135 or (k141_159_205 and k141_50_127).
- Fe2+ [periplasm] + GTP [cytosol] + H2O [cytosol] -> Fe2+ [cytosol] + GDP [cytosol] + H+ [cytosol] + Phosphate [cytosol]. Iron (II) transport via ABC system (GTP) (periplasm), encoded by k141_1_10.
- ATP [cytosol] + H2O [cytosol] + Potassium [periplasm] -> ADP [cytosol] + H+ [periplasm] + Potassium [cytosol] + Phosphate [cytosol]. H+/K+ gastric/non-gastric P-ATPase and ABC ATPase (periplasm) (EC 3.6.3.10, 3.6.3.12), encoded by k141_73_1 and k141_73_2 and k141_73_3.
- H+ [periplasm] + Potassium [periplasm] + Nickel [cytosol] -> H+ [cytosol] + Potassium [cytosol] + Nickel [periplasm]. Nickel transport out via antiport (periplasm), encoded by k141_56_135 or (k141_159_205 and k141_50_127).
- H+ [periplasm] + Potassium [periplasm] + Zinc [cytosol] -> H+ [cytosol] + Potassium [cytosol] + Zinc [periplasm]. Zinc transport out via antiport (periplasm), encoded by k141_56_135 or (k141_159_205 and k141_50_127).
- ATP [cytosol] + D-Carnitine [periplasm] + H2O [cytosol] -> ADP [cytosol] + D-Carnitine [cytosol] + H+ [cytosol] + Phosphate [cytosol]. D-carnitine transport via ABC system (periplasm), encoded by (k141_23_6 and k141_23_7) or (k141_23_5 and k141_23_6 and k141_23_7).
- D-Carnitine [cytosol] + L-Carnitine [periplasm] -> D-Carnitine [periplasm] + L-Carnitine [cytosol]. L-carnitine/D-carnitine antiporter (periplasm), no gene assigned.
- ATP [cytosol] + Chromate [periplasm] + H2O [cytosol] -> ADP [cytosol] + Chromate [cytosol] + H+ [cytosol] + Phosphate [cytosol]. Chromate transport via ABC system (periplasm), encoded by k141_56_8.
- Chromate [cytosol] + H+ [periplasm] -> Chromate [periplasm] + H+ [cytosol]. Chromate transport out via proton antiport (cytoplasm to periplasm), encoded by k141_143_10.
- ATP [cytosol] + L-Cysteine [cytosol] + H2O [cytosol] -> ADP [cytosol] + L-Cysteine [periplasm] + H+ [cytosol] + Phosphate [cytosol]. L-cysteine export via ABC system (cytoplasm to periplasm) (EC 3.6.3.21), encoded by k141_144_28 or k141_94_161 or (k141_144_28 and k141_24_5) or (k141_24_5 and k141_94_161) or (k141_24_5 and k141_9_21).
- ATP [cytosol] + L-Cysteine [periplasm] + H2O [cytosol] -> ADP [cytosol] + L-Cysteine [cytosol] + H+ [cytosol] + Phosphate [cytosol]. L-cysteine uptake via ABC system (periplasm) (EC 3.6.3.21), encoded by k141_144_7.
- D Arabinose [periplasm] + ATP [cytosol] + H2O [cytosol] -> ADP [cytosol] + D Arabinose [cytosol] + H+ [cytosol] + Phosphate [cytosol]. D-arabinose transport via ABC system (periplasm), encoded by k141_47_182.
- D Arabinose [cytosol] + H+ [periplasm] -> D Arabinose [periplasm] + H+ [cytosol]. D-arabinose transport via proton antiport (periplasm), encoded by k141_101_28.
- D Arabinose [periplasm] + H+ [periplasm] -> D Arabinose [cytosol] + H+ [cytosol]. D-arabinose transport via proton symport (periplasm), encoded by k141_96_94.
- ATP [cytosol] + Glycine betaine [periplasm] + H2O [cytosol] -> ADP [cytosol] + Glycine betaine [cytosol] + H+ [cytosol] + Phosphate [cytosol]. Glycine betaine transport via ABC system (periplasm), encoded by k141_23_7 or (k141_23_6 and k141_23_7) or (k141_23_5 and k141_23_6 and k141_23_7).
- Glycine betaine [cytosol] + H+ [periplasm] -> Glycine betaine [periplasm] + H+ [cytosol]. Glycine betaine transport via proton antiport (periplasm), no gene assigned.
- Glycine [periplasm] + Sodium [periplasm] -> Glycine [cytosol] + Sodium [cytosol]. Glycine transport in via sodium symport (periplasm), encoded by k141_99_39.
- Glycine [cytosol] <-> Glycine [periplasm]. Glycine transport via facillitated diffusion, encoded by k141_126_166.
- ATP [cytosol] + Reduced glutathione [cytosol] + H2O [cytosol] -> ADP [cytosol] + Reduced glutathione [periplasm] + H+ [cytosol] + Phosphate [cytosol]. Glutathione export via ABC system (cytoplasm to periplasm), encoded by k141_144_28 or k141_94_161 or (k141_144_28 and k141_24_5) or (k141_24_5 and k141_94_161) or (k141_24_5 and k141_9_21).
- ATP [cytosol] + Reduced glutathione [periplasm] + H2O [cytosol] -> ADP [cytosol] + Reduced glutathione [cytosol] + H+ [cytosol] + Phosphate [cytosol]. Reduced glutathione via ABC system (periplasm), encoded by k141_138_2.
- ATP [cytosol] + H2O [cytosol] + L-Lysine [periplasm] -> ADP [cytosol] + H+ [cytosol] + L-Lysine [cytosol] + Phosphate [cytosol]. L-lysine transport via ABC system (periplasm) (EC 3.6.3.21), encoded by k141_144_7 or k141_56_8.
- H+ [periplasm] + L-Lysine [cytosol] -> H+ [cytosol] + L-Lysine [periplasm]. L-lysine transport out via proton antiport (cytoplasm to periplasm), encoded by k141_50_85.
- H+ [periplasm] + Melibiose [periplasm] -> H+ [cytosol] + Melibiose [cytosol]. Melibiose transport in via symport (periplasm), no gene assigned.
- H+ [periplasm] + Melibiose [cytosol] -> H+ [cytosol] + Melibiose [periplasm]. Melibiose transport in via antiport (periplasm), encoded by k141_101_28.
- Manganese [cytosol] -> Manganese [periplasm]. Manganese transport in via permease (no H+), encoded by k141_128_17.
- H+ [periplasm] + Manganese [periplasm] -> H+ [cytosol] + Manganese [cytosol]. Manganese (Mn+2) transport in via proton symport (periplasm), encoded by k141_129_59 or k141_35_14.
- ATP [cytosol] + H2O [cytosol] + Protoheme [periplasm] -> ADP [cytosol] + H+ [cytosol] + Protoheme [cytosol] + Phosphate [cytosol]. Protoheme transport via ABC system  periplasm to cytosol, encoded by k141_159_264 and k141_29_87.
- ATP [cytosol] + H2O [cytosol] + Protoheme [cytosol] -> ADP [cytosol] + H+ [cytosol] + Protoheme [periplasm] + Phosphate [cytosol]. Protoheme transport via ABC system (periplasm) (EC 3.6.3.41), encoded by k141_138_2.
- ATP [cytosol] + H2O [cytosol] + Spermidine [periplasm] -> ADP [cytosol] + H+ [cytosol] + Phosphate [cytosol] + Spermidine [cytosol]. Spermidine transport via ABC system (periplasm) (EC 3.6.3.31), encoded by k141_9_6 or (k141_9_4 and k141_9_6) or (k141_9_5 and k141_9_6) or (k141_9_4 and k141_9_5 and k141_9_6).
- H+ [periplasm] + Spermidine [cytosol] -> H+ [cytosol] + Spermidine [periplasm]. Spermidine transport out via proton antiport (periplasm), no gene assigned.